# Fatty acid metabolism - Burkholderia stagnalis
KEGG pathway bstg01212
Organism: Burkholderia stagnalis (Prokaryotes > Bacteria > Betaproteobacteria > Burkholderia)
The steps and any description are KEGG's general ones. This genome's genes are matched to them by orthology.
Class: Pathway map

[Fatty acid biosynthesis, elongation (module M00083, complete in this genome)]
1. Acetyl-[acyl-carrier protein] + Malonyl-[acyl-carrier protein] => Acetoacetyl-[acp]. Acetyl-[acyl-carrier protein] + Malonyl-[acyl-carrier protein] <=> Acetoacetyl-[acp] + CO2 + Acyl-carrier protein (R04355, EC 2.3.1.179, 2.3.1.41). Catalysed by 3-oxoacyl-[acyl-carrier-protein] synthase I: WT74_06785, WT74_06805, WT74_14665; 3-oxoacyl-[acyl-carrier-protein] synthase II: WT74_05655, WT74_06800, WT74_20280, WT74_22445.
2. Acetoacetyl-[acp] => (3R)-3-Hydroxybutanoyl-[acyl-carrier protein]. (3R)-3-Hydroxybutanoyl-[acyl-carrier protein] + NADP+ <=> Acetoacetyl-[acp] + NADPH + H+ (R04533, EC 1.1.1.100). Catalysed by 3-oxoacyl-[acyl-carrier protein] reductase: fabG (WT74_05645), fabG (WT74_06795), WT74_07155, WT74_12120, fabG (WT74_12955), WT74_14625, WT74_16840, WT74_19615, WT74_20245, WT74_29130, WT74_30355.
3. (3R)-3-Hydroxybutanoyl-[acyl-carrier protein] => But-2-enoyl-[acyl-carrier protein]. (3R)-3-Hydroxybutanoyl-[acyl-carrier protein] <=> But-2-enoyl-[acyl-carrier protein] + H2O (R04428, EC 4.2.1.59). Catalysed by 3-hydroxyacyl-[acyl-carrier-protein] dehydratase: fabZ (WT74_10470), fabZ (WT74_18965), WT74_20235.
4. But-2-enoyl-[acyl-carrier protein] => Butyryl-[acp]. Butyryl-[acp] + NAD+ <=> But-2-enoyl-[acyl-carrier protein] + NADH + H+ (R04429, EC 1.3.1.9). Catalysed by enoyl-[acyl-carrier protein] reductase I: WT74_26660; enoyl-[acyl-carrier protein] reductase / trans-2-enoyl-CoA reductase (NAD+): WT74_31895. Alternatively: Butyryl-[acp] + NADP+ <=> But-2-enoyl-[acyl-carrier protein] + NADPH + H+ (R04430, EC 1.3.1.10). Catalysed by enoyl-[acyl-carrier protein] reductase I: WT74_26660.
5. Butyryl-[acp] + Malonyl-[acyl-carrier protein] => 3-Oxohexanoyl-[acp]. Butyryl-[acp] + Malonyl-[acyl-carrier protein] <=> 3-Oxohexanoyl-[acp] + CO2 + Acyl-carrier protein (R04952, EC 2.3.1.179, 2.3.1.41). Catalysed by 3-oxoacyl-[acyl-carrier-protein] synthase I: WT74_06785, WT74_06805, WT74_14665; 3-oxoacyl-[acyl-carrier-protein] synthase II: WT74_05655, WT74_06800, WT74_20280, WT74_22445.
6. 3-Oxohexanoyl-[acp] => (3R)-3-Hydroxyhexanoyl-[acyl-carrier protein]. (3R)-3-Hydroxyhexanoyl-[acyl-carrier protein] + NADP+ <=> 3-Oxohexanoyl-[acp] + NADPH + H+ (R04953, EC 1.1.1.100). Catalysed by 3-oxoacyl-[acyl-carrier protein] reductase: fabG, WT74_07155, WT74_12120, WT74_14625, WT74_16840, WT74_19615, WT74_20245, WT74_29130, WT74_30355.
7. (3R)-3-Hydroxyhexanoyl-[acyl-carrier protein] => trans-Hex-2-enoyl-[acp]. (3R)-3-Hydroxyhexanoyl-[acyl-carrier protein] <=> trans-Hex-2-enoyl-[acp] + H2O (R04954, EC 4.2.1.59). Catalysed by 3-hydroxyacyl-[acyl-carrier-protein] dehydratase: fabZ, WT74_20235.
8. trans-Hex-2-enoyl-[acp] => Hexanoyl-[acp]. Hexanoyl-[acp] + NAD+ <=> trans-Hex-2-enoyl-[acp] + NADH + H+ (R04955, EC 1.3.1.9). Catalysed by enoyl-[acyl-carrier protein] reductase I: WT74_26660; enoyl-[acyl-carrier protein] reductase / trans-2-enoyl-CoA reductase (NAD+): WT74_31895. Alternatively: Hexanoyl-[acp] + NADP+ <=> trans-Hex-2-enoyl-[acp] + NADPH + H+ (R04956, EC 1.3.1.10). Catalysed by enoyl-[acyl-carrier protein] reductase I: WT74_26660.
9. Hexanoyl-[acp] + Malonyl-[acyl-carrier protein] => 3-Oxooctanoyl-[acp]. Hexanoyl-[acp] + Malonyl-[acyl-carrier protein] <=> 3-Oxooctanoyl-[acp] + CO2 + Acyl-carrier protein (R04957, EC 2.3.1.179, 2.3.1.41). Catalysed by 3-oxoacyl-[acyl-carrier-protein] synthase I: WT74_06785, WT74_06805, WT74_14665; 3-oxoacyl-[acyl-carrier-protein] synthase II: WT74_05655, WT74_06800, WT74_20280, WT74_22445.
10. 3-Oxooctanoyl-[acp] => (3R)-3-Hydroxyoctanoyl-[acyl-carrier protein]. (3R)-3-Hydroxyoctanoyl-[acyl-carrier protein] + NADP+ <=> 3-Oxooctanoyl-[acp] + NADPH + H+ (R04536, EC 1.1.1.100). Catalysed by 3-oxoacyl-[acyl-carrier protein] reductase: fabG, WT74_07155, WT74_12120, WT74_14625, WT74_16840, WT74_19615, WT74_20245, WT74_29130, WT74_30355.
11. (3R)-3-Hydroxyoctanoyl-[acyl-carrier protein] => trans-Oct-2-enoyl-[acp]. (3R)-3-Hydroxyoctanoyl-[acyl-carrier protein] <=> trans-Oct-2-enoyl-[acp] + H2O (R04537, EC 4.2.1.59). Catalysed by 3-hydroxyacyl-[acyl-carrier-protein] dehydratase: fabZ, WT74_20235.
12. trans-Oct-2-enoyl-[acp] => Octanoyl-[acp]. Octanoyl-[acp] + NAD+ <=> trans-Oct-2-enoyl-[acp] + NADH + H+ (R04958, EC 1.3.1.9). Catalysed by enoyl-[acyl-carrier protein] reductase I: WT74_26660; enoyl-[acyl-carrier protein] reductase / trans-2-enoyl-CoA reductase (NAD+): WT74_31895. Alternatively: Octanoyl-[acp] + NADP+ <=> trans-Oct-2-enoyl-[acp] + NADPH + H+ (R04959, EC 1.3.1.10). Catalysed by enoyl-[acyl-carrier protein] reductase I: WT74_26660.
13. Octanoyl-[acp] + Malonyl-[acyl-carrier protein] => 3-Oxodecanoyl-[acp]. Octanoyl-[acp] + Malonyl-[acyl-carrier protein] <=> 3-Oxodecanoyl-[acp] + CO2 + Acyl-carrier protein (R04960, EC 2.3.1.179, 2.3.1.41). Catalysed by 3-oxoacyl-[acyl-carrier-protein] synthase I: WT74_06785, WT74_06805, WT74_14665; 3-oxoacyl-[acyl-carrier-protein] synthase II: WT74_05655, WT74_06800, WT74_20280, WT74_22445.
14. 3-Oxodecanoyl-[acp] => (3R)-3-Hydroxydecanoyl-[acyl-carrier protein]. (3R)-3-Hydroxydecanoyl-[acyl-carrier protein] + NADP+ <=> 3-Oxodecanoyl-[acp] + NADPH (R04534, EC 1.1.1.100). Catalysed by 3-oxoacyl-[acyl-carrier protein] reductase: fabG, WT74_07155, WT74_12120, WT74_14625, WT74_16840, WT74_19615, WT74_20245, WT74_29130, WT74_30355.
15. (3R)-3-Hydroxydecanoyl-[acyl-carrier protein] => trans-Dec-2-enoyl-[acp]. (3R)-3-Hydroxydecanoyl-[acyl-carrier protein] <=> trans-Dec-2-enoyl-[acp] + H2O (R04535, EC 4.2.1.59). Catalysed by 3-hydroxyacyl-[acyl-carrier-protein] dehydratase: fabZ, WT74_20235.
16. trans-Dec-2-enoyl-[acp] => Decanoyl-[acp]. Decanoyl-[acp] + NAD+ <=> trans-Dec-2-enoyl-[acp] + NADH + H+ (R04961, EC 1.3.1.9). Catalysed by enoyl-[acyl-carrier protein] reductase I: WT74_26660; enoyl-[acyl-carrier protein] reductase / trans-2-enoyl-CoA reductase (NAD+): WT74_31895. Alternatively: Decanoyl-[acp] + NADP+ <=> trans-Dec-2-enoyl-[acp] + NADPH + H+ (R04962, EC 1.3.1.10). Catalysed by enoyl-[acyl-carrier protein] reductase I: WT74_26660.
17. Decanoyl-[acp] + Malonyl-[acyl-carrier protein] => 3-Oxododecanoyl-[acp]. Decanoyl-[acp] + Malonyl-[acyl-carrier protein] <=> 3-Oxododecanoyl-[acp] + CO2 + Acyl-carrier protein (R04963, EC 2.3.1.179, 2.3.1.41). Catalysed by 3-oxoacyl-[acyl-carrier-protein] synthase I: WT74_06785, WT74_06805, WT74_14665; 3-oxoacyl-[acyl-carrier-protein] synthase II: WT74_05655, WT74_06800, WT74_20280, WT74_22445.
18. 3-Oxododecanoyl-[acp] => (3R)-3-Hydroxydodecanoyl-[acyl-carrier protein]. (3R)-3-Hydroxydodecanoyl-[acyl-carrier protein] + NADP+ <=> 3-Oxododecanoyl-[acp] + NADPH + H+ (R04964, EC 1.1.1.100). Catalysed by 3-oxoacyl-[acyl-carrier protein] reductase: fabG, WT74_07155, WT74_12120, WT74_14625, WT74_16840, WT74_19615, WT74_20245, WT74_29130, WT74_30355.
19. (3R)-3-Hydroxydodecanoyl-[acyl-carrier protein] => trans-Dodec-2-enoyl-[acp]. (3R)-3-Hydroxydodecanoyl-[acyl-carrier protein] <=> trans-Dodec-2-enoyl-[acp] + H2O (R04965, EC 4.2.1.59). Catalysed by 3-hydroxyacyl-[acyl-carrier-protein] dehydratase: fabZ, WT74_20235.
20. trans-Dodec-2-enoyl-[acp] => Dodecanoyl-[acyl-carrier protein]. Dodecanoyl-[acyl-carrier protein] + NAD+ <=> trans-Dodec-2-enoyl-[acp] + NADH + H+ (R04724, EC 1.3.1.9). Catalysed by enoyl-[acyl-carrier protein] reductase I: WT74_26660; enoyl-[acyl-carrier protein] reductase / trans-2-enoyl-CoA reductase (NAD+): WT74_31895. Alternatively: Dodecanoyl-[acyl-carrier protein] + NADP+ <=> trans-Dodec-2-enoyl-[acp] + NADPH + H+ (R04725, EC 1.3.1.10). Catalysed by enoyl-[acyl-carrier protein] reductase I: WT74_26660.
21. Dodecanoyl-[acyl-carrier protein] + Malonyl-[acyl-carrier protein] => 3-Oxotetradecanoyl-[acp]. Dodecanoyl-[acyl-carrier protein] + Malonyl-[acyl-carrier protein] <=> 3-Oxotetradecanoyl-[acp] + CO2 + Acyl-carrier protein (R04726, EC 2.3.1.179, 2.3.1.41). Catalysed by 3-oxoacyl-[acyl-carrier-protein] synthase I: WT74_06785, WT74_06805, WT74_14665; 3-oxoacyl-[acyl-carrier-protein] synthase II: WT74_05655, WT74_06800, WT74_20280, WT74_22445.
22. 3-Oxotetradecanoyl-[acp] => (3R)-3-Hydroxytetradecanoyl-[acyl-carrier protein]. (3R)-3-Hydroxytetradecanoyl-[acyl-carrier protein] + NADP+ <=> 3-Oxotetradecanoyl-[acp] + NADPH + H+ (R04566, EC 1.1.1.100). Catalysed by 3-oxoacyl-[acyl-carrier protein] reductase: fabG, WT74_07155, WT74_12120, WT74_14625, WT74_16840, WT74_19615, WT74_20245, WT74_29130, WT74_30355.
23. (3R)-3-Hydroxytetradecanoyl-[acyl-carrier protein] => trans-Tetradec-2-enoyl-[acp]. (3R)-3-Hydroxytetradecanoyl-[acyl-carrier protein] <=> trans-Tetradec-2-enoyl-[acp] + H2O (R04568, EC 4.2.1.59). Catalysed by 3-hydroxyacyl-[acyl-carrier-protein] dehydratase: fabZ, WT74_20235.
24. trans-Tetradec-2-enoyl-[acp] => Tetradecanoyl-[acp]. Tetradecanoyl-[acp] + NAD+ <=> trans-Tetradec-2-enoyl-[acp] + NADH + H+ (R04966, EC 1.3.1.9). Catalysed by enoyl-[acyl-carrier protein] reductase I: WT74_26660; enoyl-[acyl-carrier protein] reductase / trans-2-enoyl-CoA reductase (NAD+): WT74_31895. Alternatively: Tetradecanoyl-[acp] + NADP+ <=> trans-Tetradec-2-enoyl-[acp] + NADPH + H+ (R04967, EC 1.3.1.10). Catalysed by enoyl-[acyl-carrier protein] reductase I: WT74_26660.
25. Tetradecanoyl-[acp] + Malonyl-[acyl-carrier protein] => 3-Oxohexadecanoyl-[acp]. Tetradecanoyl-[acp] + Malonyl-[acyl-carrier protein] <=> 3-Oxohexadecanoyl-[acp] + CO2 + Acyl-carrier protein (R04968, EC 2.3.1.179, 2.3.1.41). Catalysed by 3-oxoacyl-[acyl-carrier-protein] synthase I: WT74_06785, WT74_06805, WT74_14665; 3-oxoacyl-[acyl-carrier-protein] synthase II: WT74_05655, WT74_06800, WT74_20280, WT74_22445.
26. 3-Oxohexadecanoyl-[acp] => (3R)-3-Hydroxypalmitoyl-[acyl-carrier protein]. (3R)-3-Hydroxypalmitoyl-[acyl-carrier protein] + NADP+ <=> 3-Oxohexadecanoyl-[acp] + NADPH + H+ (R04543, EC 1.1.1.100). Catalysed by 3-oxoacyl-[acyl-carrier protein] reductase: fabG, WT74_07155, WT74_12120, WT74_14625, WT74_16840, WT74_19615, WT74_20245, WT74_29130, WT74_30355.
27. (3R)-3-Hydroxypalmitoyl-[acyl-carrier protein] => trans-Hexadec-2-enoyl-[acp]. (3R)-3-Hydroxypalmitoyl-[acyl-carrier protein] <=> trans-Hexadec-2-enoyl-[acp] + H2O (R04544, EC 4.2.1.59). Catalysed by 3-hydroxyacyl-[acyl-carrier-protein] dehydratase: fabZ, WT74_20235.
28. trans-Hexadec-2-enoyl-[acp] => Hexadecanoyl-[acp]. Hexadecanoyl-[acp] + NAD+ <=> trans-Hexadec-2-enoyl-[acp] + NADH + H+ (R04969, EC 1.3.1.9). Catalysed by enoyl-[acyl-carrier protein] reductase I: WT74_26660; enoyl-[acyl-carrier protein] reductase / trans-2-enoyl-CoA reductase (NAD+): WT74_31895. Alternatively: Hexadecanoyl-[acp] + NADP+ <=> trans-Hexadec-2-enoyl-[acp] + NADPH + H+ (R04970, EC 1.3.1.10). Catalysed by enoyl-[acyl-carrier protein] reductase I: WT74_26660.

[beta-Oxidation (module M00087, complete in this genome)]
1. Palmitoyl-CoA => trans-Hexadec-2-enoyl-CoA. Palmitoyl-CoA + FAD <=> trans-Hexadec-2-enoyl-CoA + FADH2 (R01279, EC 1.3.8.7). Catalysed by acyl-CoA dehydrogenase: WT74_06385, WT74_17810, WT74_20250, WT74_25475.
2. trans-Hexadec-2-enoyl-CoA <=> (S)-3-Hydroxyhexadecanoyl-CoA. (S)-3-Hydroxyhexadecanoyl-CoA <=> trans-Hexadec-2-enoyl-CoA + H2O (R04738, EC 4.2.1.17). Catalysed by enoyl-CoA hydratase: WT74_02645.
3. (S)-3-Hydroxyhexadecanoyl-CoA <=> 3-Oxopalmitoyl-CoA. (S)-3-Hydroxyhexadecanoyl-CoA + NAD+ <=> 3-Oxopalmitoyl-CoA + NADH + H+ (R04737, EC 1.1.1.35). Catalysed by 3-hydroxyacyl-CoA dehydrogenase: WT74_09960, WT74_14415, WT74_15235.
4. 3-Oxopalmitoyl-CoA <=> Tetradecanoyl-CoA + Acetyl-CoA. Tetradecanoyl-CoA + Acetyl-CoA <=> CoA + 3-Oxopalmitoyl-CoA (R03991, EC 2.3.1.16). Catalysed by acetyl-CoA acyltransferase: WT74_09950, WT74_14410.
5. Tetradecanoyl-CoA => trans-Tetradec-2-enoyl-CoA. Tetradecanoyl-CoA + FAD <=> trans-Tetradec-2-enoyl-CoA + FADH2 (R03990, EC 1.3.8.7). Catalysed by acyl-CoA dehydrogenase: WT74_06385, WT74_17810, WT74_20250, WT74_25475.
6. trans-Tetradec-2-enoyl-CoA <=> (S)-3-Hydroxytetradecanoyl-CoA. (S)-3-Hydroxytetradecanoyl-CoA <=> trans-Tetradec-2-enoyl-CoA + H2O (R04740, EC 4.2.1.17). Catalysed by enoyl-CoA hydratase: WT74_02645.
7. (S)-3-Hydroxytetradecanoyl-CoA <=> 3-Oxotetradecanoyl-CoA. (S)-3-Hydroxytetradecanoyl-CoA + NAD+ <=> 3-Oxotetradecanoyl-CoA + NADH (R04739, EC 1.1.1.35). Catalysed by 3-hydroxyacyl-CoA dehydrogenase: WT74_09960, WT74_14415, WT74_15235.
8. 3-Oxotetradecanoyl-CoA <=> Lauroyl-CoA + Acetyl-CoA. Lauroyl-CoA + Acetyl-CoA <=> CoA + 3-Oxotetradecanoyl-CoA (R03858, EC 2.3.1.16). Catalysed by acetyl-CoA acyltransferase: WT74_09950, WT74_14410.
9. Lauroyl-CoA => 2-trans-Dodecenoyl-CoA. Lauroyl-CoA + FAD <=> 2-trans-Dodecenoyl-CoA + FADH2 (R03857, EC 1.3.8.7). Catalysed by acyl-CoA dehydrogenase: WT74_06385, WT74_17810, WT74_20250, WT74_25475.
10. 2-trans-Dodecenoyl-CoA <=> (S)-3-Hydroxydodecanoyl-CoA. (S)-3-Hydroxydodecanoyl-CoA <=> 2-trans-Dodecenoyl-CoA + H2O (R04170, EC 4.2.1.17). Catalysed by enoyl-CoA hydratase: WT74_02645.
11. (S)-3-Hydroxydodecanoyl-CoA <=> 3-Oxododecanoyl-CoA. (S)-3-Hydroxydodecanoyl-CoA + NAD+ <=> 3-Oxododecanoyl-CoA + NADH + H+ (R04741, EC 1.1.1.35). Catalysed by 3-hydroxyacyl-CoA dehydrogenase: WT74_09960, WT74_14415, WT74_15235.
12. 3-Oxododecanoyl-CoA <=> Decanoyl-CoA + Acetyl-CoA. Decanoyl-CoA + Acetyl-CoA <=> CoA + 3-Oxododecanoyl-CoA (R04742, EC 2.3.1.16). Catalysed by acetyl-CoA acyltransferase: WT74_09950, WT74_14410.
13. Decanoyl-CoA => trans-Dec-2-enoyl-CoA. Decanoyl-CoA + FAD <=> trans-Dec-2-enoyl-CoA + FADH2 (R04754, EC 1.3.8.7). Catalysed by acyl-CoA dehydrogenase: WT74_06385, WT74_17810, WT74_20250, WT74_25475.
14. trans-Dec-2-enoyl-CoA <=> (S)-Hydroxydecanoyl-CoA. (S)-Hydroxydecanoyl-CoA <=> trans-Dec-2-enoyl-CoA + H2O (R04744, EC 4.2.1.17). Catalysed by enoyl-CoA hydratase: WT74_02645.
15. (S)-Hydroxydecanoyl-CoA <=> 3-Oxodecanoyl-CoA. (S)-Hydroxydecanoyl-CoA + NAD+ <=> 3-Oxodecanoyl-CoA + NADH + H+ (R04743, EC 1.1.1.35). Catalysed by 3-hydroxyacyl-CoA dehydrogenase: WT74_09960, WT74_14415, WT74_15235.
16. 3-Oxodecanoyl-CoA <=> Octanoyl-CoA + Acetyl-CoA. Octanoyl-CoA + Acetyl-CoA <=> CoA + 3-Oxodecanoyl-CoA (R03778, EC 2.3.1.16). Catalysed by acetyl-CoA acyltransferase: WT74_09950, WT74_14410.
17. Octanoyl-CoA => trans-Oct-2-enoyl-CoA. Octanoyl-CoA + FAD <=> trans-Oct-2-enoyl-CoA + FADH2 (R03777, EC 1.3.8.7). Catalysed by acyl-CoA dehydrogenase: WT74_06385, WT74_17810, WT74_20250, WT74_25475.
18. trans-Oct-2-enoyl-CoA <=> (S)-3-Hydroxyoctanoyl-CoA. (S)-3-Hydroxyoctanoyl-CoA <=> trans-Oct-2-enoyl-CoA + H2O (R04746, EC 4.2.1.17). Catalysed by enoyl-CoA hydratase: WT74_02645.
19. (S)-3-Hydroxyoctanoyl-CoA <=> 3-Oxooctanoyl-CoA. (S)-3-Hydroxyoctanoyl-CoA + NAD+ <=> 3-Oxooctanoyl-CoA + NADH + H+ (R04745, EC 1.1.1.35). Catalysed by 3-hydroxyacyl-CoA dehydrogenase: WT74_09960, WT74_14415, WT74_15235.
20. 3-Oxooctanoyl-CoA <=> Hexanoyl-CoA + Acetyl-CoA. Hexanoyl-CoA + Acetyl-CoA <=> CoA + 3-Oxooctanoyl-CoA (R04747, EC 2.3.1.16). Catalysed by acetyl-CoA acyltransferase: WT74_09950, WT74_14410.
21. Hexanoyl-CoA => trans-Hex-2-enoyl-CoA. Hexanoyl-CoA + FAD <=> trans-Hex-2-enoyl-CoA + FADH2 (R04751, EC 1.3.8.7). Catalysed by acyl-CoA dehydrogenase: WT74_06385, WT74_17810, WT74_20250, WT74_25475.
22. trans-Hex-2-enoyl-CoA <=> (S)-Hydroxyhexanoyl-CoA. (S)-Hydroxyhexanoyl-CoA <=> trans-Hex-2-enoyl-CoA + H2O (R04749, EC 4.2.1.17). Catalysed by enoyl-CoA hydratase: WT74_02645.
23. (S)-Hydroxyhexanoyl-CoA <=> 3-Oxohexanoyl-CoA. (S)-Hydroxyhexanoyl-CoA + NAD+ <=> 3-Oxohexanoyl-CoA + NADH + H+ (R04748, EC 1.1.1.35). Catalysed by 3-hydroxyacyl-CoA dehydrogenase: WT74_09960, WT74_14415, WT74_15235.
24. 3-Oxohexanoyl-CoA <=> Butanoyl-CoA + Acetyl-CoA. Acetyl-CoA + Butanoyl-CoA <=> CoA + 3-Oxohexanoyl-CoA (R01177, EC 2.3.1.16, 2.3.1.9). Catalysed by acetyl-CoA C-acetyltransferase: WT74_09355, WT74_09390, WT74_09950, WT74_14695, WT74_15490, WT74_16800, WT74_17025, WT74_27315; acetyl-CoA acyltransferase: WT74_09950, WT74_14410.
25. Butanoyl-CoA <=> Crotonoyl-CoA. Butanoyl-CoA + FAD <=> FADH2 + Crotonoyl-CoA (R01175, EC 1.3.8.7). Catalysed by acyl-CoA dehydrogenase: WT74_06385, WT74_17810, WT74_20250, WT74_25475.
26. Crotonoyl-CoA <=> (S)-3-Hydroxybutanoyl-CoA. (S)-3-Hydroxybutanoyl-CoA <=> Crotonoyl-CoA + H2O (R03026, EC 4.2.1.17). Catalysed by enoyl-CoA hydratase: WT74_02645.
27. (S)-3-Hydroxybutanoyl-CoA <=> Acetoacetyl-CoA. (S)-3-Hydroxybutanoyl-CoA + NAD+ <=> Acetoacetyl-CoA + NADH + H+ (R01975, EC 1.1.1.35). Catalysed by 3-hydroxyacyl-CoA dehydrogenase: WT74_09960, WT74_14415, WT74_15235.
28. Acetoacetyl-CoA <=> Acetyl-CoA. 2 Acetyl-CoA <=> CoA + Acetoacetyl-CoA (R00238, EC 2.3.1.16, 2.3.1.9). Catalysed by acetyl-CoA C-acetyltransferase: WT74_09355, WT74_09390, WT74_09950, WT74_14695, WT74_15490, WT74_16800, WT74_17025, WT74_27315; acetyl-CoA acyltransferase: WT74_09950, WT74_14410.

[Fatty acid biosynthesis, initiation (module M00082, complete in this genome)]
1. Acetyl-CoA => Malonyl-CoA. ATP + Acetyl-CoA + HCO3- <=> ADP + Orthophosphate + Malonyl-CoA (R00742, EC 6.4.1.2). Catalysed by acetyl-CoA carboxylase, biotin carboxylase subunit: WT74_02965; acetyl-CoA carboxylase carboxyl transferase subunit alpha: WT74_10855; acetyl-CoA carboxylase carboxyl transferase subunit beta: WT74_24250; acetyl-CoA carboxylase biotin carboxyl carrier protein: WT74_02970.
2. Malonyl-CoA => Malonyl-[acyl-carrier protein]. Malonyl-CoA + Acyl-carrier protein <=> CoA + Malonyl-[acyl-carrier protein] (R01626, EC 2.3.1.39). Catalysed by [acyl-carrier-protein] S-malonyltransferase: WT74_05640, WT74_06560.
3. From the substrate of step 1: Acetyl-CoA => Acetyl-[acyl-carrier protein]. Reaction R01624. No gene is listed for this step.
4. Acetyl-[acyl-carrier protein] + Malonyl-[acyl-carrier protein] => Acetoacetyl-[acp]. Reaction R04355 (WT74_06785, WT74_06805, WT74_14665, WT74_05655, WT74_06800, WT74_20280, WT74_22445), as in step 1 of module M00083.
  Alternative to steps 3-4: Acetyl-CoA + Malonyl-[acyl-carrier protein] => Acetoacetyl-[acp]. Acetyl-CoA + Malonyl-[acyl-carrier protein] <=> Acetoacetyl-[acp] + CoA + CO2 (R10707, EC 2.3.1.180). Catalysed by 3-oxoacyl-[acyl-carrier-protein] synthase III: WT74_05635, WT74_17000, WT74_19725, WT74_24180.

[Further reactions]
  Hexadecanoic acid => Palmitoyl-CoA. ATP + Hexadecanoic acid + CoA <=> AMP + Palmitoyl-CoA + Diphosphate (R01280, EC 6.2.1.3). Catalysed by long-chain-fatty-acid---CoA ligase: WT74_02680, WT74_07750, WT74_08015, WT74_13640, WT74_17055, WT74_20315.
  Hexadecanoyl-[acp] => 3-Oxostearoyl-[acp]. Hexadecanoyl-[acp] + Malonyl-[acyl-carrier protein] <=> 3-Oxostearoyl-[acp] + Acyl-carrier protein + CO2 (R07762, EC 2.3.1.179, 2.3.1.41). Catalysed by 3-oxoacyl-[acyl-carrier-protein] synthase I: WT74_06785, WT74_06805, WT74_14665; 3-oxoacyl-[acyl-carrier-protein] synthase II: WT74_05655, WT74_06800, WT74_20280, WT74_22445.
  3-Oxostearoyl-[acp] => (3R)-3-Hydroxyoctadecanoyl-[acyl-carrier protein]. 3-Oxostearoyl-[acp] + NADPH + H+ <=> (3R)-3-Hydroxyoctadecanoyl-[acyl-carrier protein] + NADP+ (R07763, EC 1.1.1.100). Catalysed by 3-oxoacyl-[acyl-carrier protein] reductase: fabG, WT74_07155, WT74_12120, WT74_14625, WT74_16840, WT74_19615, WT74_20245, WT74_29130, WT74_30355.
  (3R)-3-Hydroxyoctadecanoyl-[acyl-carrier protein] => (2E)-Octadecenoyl-[acp]. (3R)-3-Hydroxyoctadecanoyl-[acyl-carrier protein] <=> (2E)-Octadecenoyl-[acp] + H2O (R07764, EC 2.3.1.-, 4.2.1.-). Catalysed by 3-hydroxyacyl-[acyl-carrier-protein] dehydratase: fabZ, WT74_20235.
  (2E)-Octadecenoyl-[acp] => Octadecanoyl-[acyl-carrier protein]. (2E)-Octadecenoyl-[acp] + NADH + H+ <=> Octadecanoyl-[acyl-carrier protein] + NAD+ (R07765, EC 1.3.1.9). Catalysed by enoyl-[acyl-carrier protein] reductase I: WT74_26660.
  Links Stearoyl-CoA and Oleoyl-CoA. Stearoyl-CoA + 2 Ferrocytochrome b5 + Oxygen + 2 H+ <=> Oleoyl-CoA + 2 Ferricytochrome b5 + 2 H2O (R02222, EC 1.14.19.1). Catalysed by stearoyl-CoA desaturase (Delta-9 desaturase): WT74_12825, WT74_12830, WT74_13385.

[Modules complete in this genome]
  beta-Oxidation, acyl-CoA synthesis (M00086)
  Fatty acid biosynthesis, initiation (M00082)
  Fatty acid biosynthesis, elongation (M00083)
  beta-Oxidation (M00087)
